EX_glc__D_e10.0-EX_glu__L_e8.33Context_Model (extrevaro/e-merlin): Reactions with no subsystem
Organism: Escherichia coli str. K-12 substr. MG1655
5 reactions and 10 genes.

1. DsbD reductase (DSBDR)
   Fused thiol:disulfide interchange protein (oxidized) + Reduced thioredoxin → Fused thiol:disulfide interchange protein (reduced) + Oxidized thioredoxin  (cytosol)
   Genes: (trxC [b2582] and dsbD [b4136]) or (trxA [b3781] and dsbD [b4136])

2. DsbG:glutathione thiotransferase (DSBGGT)
   Periplasmic disulfide isomerase/thiol-disulphide oxidase (oxidized) + 2 Reduced glutathione → Periplasmic disulfide isomerase/thiol-disulphide oxidase (reduced) + Oxidized glutathione  (periplasm)
   Genes: dsbG [b0604]

3. Glutaredoxin reductase (GRXR), EC 1.8.4.2
   Glutaredoxin (oxidized) + 2 Reduced glutathione → Glutaredoxin (reduced) + Oxidized glutathione  (cytosol)
   Genes: grxA [b0849] or grxB [b1064] or grxD [b1654] or grxC [b3610]

4. Phosphonate hydrogenase (periplasm) (PPTHpp)
   H2O + Phosphonate → Hydrogen + Phosphate  (periplasm)
   Genes: phoA [b0383]

5. Superoxide dismutase (SPODMpp), EC 1.15.1.1
   2 H+ + 2 Superoxide anion → Hydrogen peroxide + O2  (periplasm)
   Genes: sodC [b1646] Closed in the default model.

Genes: trxC, dsbD, trxA, dsbG, grxA, grxB, grxD, grxC, phoA, sodC